One subsystem of AGORA2 Streptococcus agalactiae CCUG 44186, a genome-scale metabolic model of Streptococcus agalactiae CCUG 44186, version 2.01: 19 reactions and 25 genes.

- 1-Pyrroline-4-hydroxy-2-carboxylate + H2O + H+ <=> 2,5-Dioxopentanoate + Ammonium in the cytosol. 1-Pyrroline-4-hydroxy-2-carboxylate aminohydrolase (decyclizing) (EC 3.5.4.22), encoded by SAG0074_RS120515. MetaNetX MNXR93752.
- 5-Deoxyadenosine + H2O => 5-deoxyribose + Adenine in the cytosol. 5-deoxyadenosine nuclosidase, no gene assigned.
- S-Adenosyl-L-methionine + H+ => S-Adenosylmethioninamine + CO2 in the cytosol. Adenosylmethionine Decarboxylase (EC 4.1.1.50), no gene assigned. Rhea 15984; KEGG R00178; MetaNetX MNXR95455.
- 4-Aminobutanoate + L-arginine <=> 4-Guanidinobutanoate + Ornithine in the cytosol. L-Arginine:glycine amidinotransferase, encoded by fsa or SAG0074_RS114950 or SAG0074_RS112665.
- 2-Oxoglutarate + Ornithine => L-Glutamate 5-semialdehyde + L-glutamate in the cytosol. ornithine transaminase (EC 2.6.1.13), no gene assigned. MetaNetX MNXR32050.
- L-Glutamate 5-phosphate + H+ + NADPH <=> L-Glutamate 5-semialdehyde + NADP+ + phosphate in the cytosol. Glutamate-5-semialdehyde dehydrogenase, reversible (EC 1.2.1.41), encoded by 1105266.3.1881.peg. MetaNetX MNXR2454.
- ATP + L-glutamate => ADP + L-Glutamate 5-phosphate in the cytosol. glutamate 5-kinase (EC 2.7.2.11), encoded by 1105266.3.1882.peg. MetaNetX MNXR32778.
- L-arginine + H2O => L-citrulline + Ammonium in the cytosol. Arginine deiminase (EC 3.5.3.6), encoded by (arcA or SAG0074_RS118045) or (arcA or SAG0074_RS118045). MetaNetX MNXR81722.
- ATP + CO2 + Ammonium <=> ADP + Carbamoyl phosphate + 2 H+ in the cytosol. Carbamate kinase (EC 2.7.2.2), encoded by WP_001074356.1 or SAG0074_RS118030 or WP_000237850.1 or SAG0074_RS118325. MetaNetX MNXR81878.
- N(2)-acetyl-L-ornithine + Carbamoyl phosphate => N-Acetyl-L-citrulline + phosphate in the cytosol. N-acetylornithine carbamoyltransferase (EC 2.1.3.9), encoded by WP_001203826.1 or WP_000141859.1 or SAG0074_RS112410. MetaNetX MNXR8742.
- creatinine + H2O + H+ <=> N-Methylhydantoin + Ammonium in the cytosol. Creatinine iminohydrolase, encoded by SAG0074_RS120525.
- 2-Oxoglutarate + erythro-4-hydroxy-L-glutamate(1-) => 4-hydroxy-2-oxoglutarate(2-) + L-glutamate in the cytosol. L-Erythro-4-Hydroxyglutamate:2-Oxoglutarate Aminotransferase (EC 2.6.1.1), encoded by SAG0074_RS120375 or WP_000221828.1. MetaNetX MNXR33771.
- 4-hydroxy-2-oxoglutarate(2-) <=> glyoxylate + Pyruvate in the cytosol. 2-dehydro-3-deoxy-phosphogluconate aldolase (EC 4.1.2.14), encoded by ((SAG0074_RS115175 or SAG0074_RS115550) and (SAG0074_RS115175 or SAG0074_RS115550)) or (SAG0074_RS115550 or SAG0074_RS115175). MetaNetX MNXR1487.
- gamma-glutamyl-gamma-butyraldehyde + H2O + NADP+ <=> gamma-glutamyl-gamma aminobutyric acid + 2 H+ + NADPH in the cytosol. gamma-glutamyl-gamma aminobutyric acid dehydrogenase (EC 1.2.1.-), encoded by SAG0074_RS117280 or WP_000542446.1. MetaNetX MNXR2598.
- gamma-glutamyl-gamma-butyraldehyde + H2O + NAD+ <=> gamma-glutamyl-gamma aminobutyric acid + 2 H+ + NADH in the cytosol. Gamma-glutamyl-gamma aminobutyric acid dehydrogenase, NAD (EC 1.2.1.-), encoded by SAG0074_RS117280 or WP_000542446.1. MetaNetX MNXR85589.
- 5-Methylthioadenosine + H2O => 5-Methylthio-D-ribose + Adenine in the cytosol. methylthioadenosine nucleosidase (EC 3.2.2.16), encoded by SAG0074_RS114050 and SAG0074_RS114050. MetaNetX MNXR3638.
- NADP+ + L-proline <=> 1-Pyrroline-5-carboxylate + 2 H+ + NADPH in the cytosol. L-ProlineNADP+ 5-oxidoreductase (EC 1.5.1.2), encoded by SAG0074_RS112180 or WP_001869147.1. MetaNetX MNXR7299.
- NAD+ + L-proline => 1-Pyrroline-5-carboxylate + 2 H+ + NADH in the cytosol. L-ProlineNAD+ 5-Oxidoreductase (EC 1.5.1.2, 1.5.99.8), encoded by SAG0074_RS112180 or WP_001869147.1. Rhea 14108; KEGG R01248; MetaNetX MNXR102303.
- 2 H2O + 2 H+ + N2-Succinyl-L-arginine => CO2 + 2 Ammonium + N2-Succinyl-L-ornithine in the cytosol. Succinylarginine dihydrolase (EC 2.6.1.69), encoded by arcA or SAG0074_RS118045. MetaNetX MNXR84149.

Subsystem: Arginine and proline metabolism